Peptidoglycan biosynthesis in Streptococcus suis D12
Subsystem of Path2Models BMID000000142196, a genome-scale metabolic model of Streptococcus suis D12. It holds 17 reactions and 14 genes.
The model assigns no subsystems; reactions are grouped by the KEGG pathway of their KEGG reaction, so a group may be only a fragment of its pathway. Arrows are two-way because the pipeline did not curate directions.

1. UDP-N-acetylmuramoyl-L-alanyl-D-glutamyl-meso-2,6-diaminoheptanedioate:D-alanyl-D-alanine ligase(ADP-forming), EC 6.3.2.10, 6.3.2.15
   H(+) + UDP-N-acetylmuramoyl-L-alanyl-D-glutamyl-6-carboxy-L-lysyl-D-alanyl-D-alanine + ADP + phosphate ⇌ UDP-N-acetylmuramoyl-L-alanyl-D-gamma-glutamyl-meso-2,6-diaminoheptanedioate(4-) + ATP + D-alanyl-D-alanine  (intracellular)
   Genes: SSUD12_0605
   KEGG R04617

2. D-alanine:D-alanine ligase (ADP-forming), EC 6.3.2.4
   H(+) + D-alanyl-D-alanine + ADP + phosphate ⇌ 2 D-alanine zwitterion + ATP  (intracellular)
   Genes: SSUD12_0601
   KEGG R01150

3. UDP-N-acetylmuramoyl-L-alanyl-D-glutamyl-L-lysine:alanyl-D-alanine ligase (ADP-forming), EC 6.3.2.10
   H(+) + ADP + UDP-N-acetyl-alpha-D-muramoyl-L-alanyl-gamma-D-glutamyl-L-lysyl-D-alanyl-D-alanine + phosphate ⇌ ATP + D-alanyl-D-alanine + UDP-N-acetylmuramoyl-L-alanyl-D-gamma-glutamyl-L-lysine(3-)  (intracellular)
   Genes: SSUD12_0605
   KEGG R04573

4. UDP-N-acetylmuramoyl-L-alanyl-D-glutamate:L-lysine gamma-ligase (ADP-forming), EC 6.3.2.7
   H(+) + ADP + UDP-N-acetylmuramoyl-L-alanyl-D-gamma-glutamyl-L-lysine(3-) + phosphate ⇌ ATP + L-lysinium(1+) + UDP-N-acetylmuramoyl-L-alanyl-D-glutamate(4-)  (intracellular)
   Genes: SSUD12_1217
   KEGG R02786

5. UDP-N-acetylmuramoyl-L-alanyl-D-glutamate:(L)-meso-2,6-diaminoheptanedioate gamma-ligase (ADP-forming), EC 6.3.2.13
   H(+) + UDP-N-acetylmuramoyl-L-alanyl-D-gamma-glutamyl-meso-2,6-diaminoheptanedioate(4-) + ADP + phosphate ⇌ ATP + meso-2,6-diaminopimelic acid dizwitterion + UDP-N-acetylmuramoyl-L-alanyl-D-glutamate(4-)  (intracellular)
   Genes: SSUD12_1451
   KEGG R02788

6. UDP-N-acetylmuramoyl-L-alanine:D-glutamate ligase(ADP-forming), EC 6.3.2.9
   H(+) + ADP + phosphate + UDP-N-acetylmuramoyl-L-alanyl-D-glutamate(4-) ⇌ UDP-N-acetylmuramoyl-L-alaninate(3-) + ATP + D-glutamate  (intracellular)
   Genes: SSUD12_0451
   KEGG R02783

7. UDP-N-acetylmuramate:L-alanine ligase (ADP-forming), EC 6.3.2.8
   H(+) + UDP-N-acetylmuramoyl-L-alaninate(3-) + ADP + phosphate ⇌ ATP + L-alanine zwitterion + UDP-N-acetyl-alpha-D-muramate  (intracellular)
   Genes: SSUD12_1695
   KEGG R03193

8. UDP-N-acetylmuramate:NADP+ oxidoreductase, EC 1.1.1.158
   H(+) + NADH(2-) + UDP-N-acetyl-3-O-(1-carboxylatovinyl)-alpha-D-glucosamine ⇌ UDP-N-acetyl-alpha-D-muramate + NAD(+)  (intracellular)
   Genes: SSUD12_0979
   KEGG R03191

9. UDP-N-acetylmuramate:NADP+ oxidoreductase, EC 1.1.1.158
   H(+) + UDP-N-acetyl-3-O-(1-carboxylatovinyl)-alpha-D-glucosamine + NADPH ⇌ NADP(+) + UDP-N-acetyl-alpha-D-muramate  (intracellular)
   Genes: SSUD12_0979
   KEGG R03192

10. undecaprenyl-diphosphate phosphohydrolase, EC 3.6.1.27
   H2O + Undecaprenyl diphosphate ⇌ H(+) + ditrans,octacis-undecaprenyl phosphate + phosphate  (intracellular)
   Genes: SSUD12_1853
   KEGG R05627

11. UDPMurAc(oyl-L-Ala-D-gamma-Glu-L-Lys-D-Ala-D-Ala):undecaprenyl-phosphate phospho-N-acetylmuramoyl-pentapeptide-transferase, EC 2.7.8.13
   undecaprenyldiphosphonato-N-acetylmuramoyl-L-alanyl-D-gamma-glutamyl-L-lysyl-D-alanyl-D-alanine + UMP(2-) ⇌ UDP-N-acetyl-alpha-D-muramoyl-L-alanyl-gamma-D-glutamyl-L-lysyl-D-alanyl-D-alanine + ditrans,octacis-undecaprenyl phosphate  (intracellular)
   Genes: SSUD12_1714
   KEGG R05629

12. UDP-N-acetylmuramoyl-L-alanyl-gamma-D-glutamyl-meso-2,6-diaminopimeloyl-D-alanyl-D-alanine:undecaprenyl-phosphate phospho-N-acetylmuramoyl-pentapeptide-transferase, EC 2.7.8.13
   UDP-N-acetylmuramoyl-L-alanyl-D-glutamyl-6-carboxy-L-lysyl-D-alanyl-D-alanine + ditrans,octacis-undecaprenyl phosphate ⇌ N-acetylmuramoyl-L-alanyl-D-glutamyl-meso-2,6-diaminopimelyl-D-alanyl-D-alanine-diphosphoundecaprenol + UMP(2-)  (intracellular)
   Genes: SSUD12_1714
   KEGG R05630

13. UDP-N-acetyl-D-glucosamine:undecaprenyl-diphospho-N-acetylmuramoyl-L-alanyl-gamma-D-glutamyl-meso-2,6-diaminopimeloyl-D-alanyl-D-alanine 4-beta-N-acetylglucosaminlytransferase, EC 2.4.1.227
   H(+) + N-acetylmuramoyl-L-alanyl-D-glutamyl-meso-2,6-diaminopimelyl-D-alanyl-D-alanine-diphosphoundecaprenyl-N-acetylglucosamine + UDP ⇌ N-acetylmuramoyl-L-alanyl-D-glutamyl-meso-2,6-diaminopimelyl-D-alanyl-D-alanine-diphosphoundecaprenol + UDP-N-acetyl-alpha-D-glucosamine(2-)  (intracellular)
   Genes: SSUD12_0452
   KEGG R05032, R06174

14. Phosphoenolpyruvate:UDP-N-acetyl-D-glucosamine 1-carboxyvinyl-transferase, EC 2.5.1.7
   UDP-N-acetyl-alpha-D-glucosamine(2-) + phosphoenolpyruvate ⇌ UDP-N-acetyl-3-O-(1-carboxylatovinyl)-alpha-D-glucosamine + phosphate  (intracellular)
   Genes: SSUD12_0763 or SSUD12_1577
   KEGG R00660

15. UDP-N-acetyl-D-glucosamine:N-acetyl-alpha-D-muramyl(oyl-L-Ala-gamma-D-Glu-L-Lys-D-Ala-D-Ala)-diphosphoundecaprenol 4-beta-N-acetylglucosaminlytransferase, EC 2.4.1.227
   H(+) + undecaprenyldiphosphonato-N-acetyl-(N-acetylglucosaminyl)muramoyl-L-alanyl-gamma-D-glutamyl-L-lysyl-D-alanyl-D-alanine + UDP ⇌ undecaprenyldiphosphonato-N-acetylmuramoyl-L-alanyl-D-gamma-glutamyl-L-lysyl-D-alanyl-D-alanine + UDP-N-acetyl-alpha-D-glucosamine(2-)  (intracellular)
   Genes: SSUD12_0452
   KEGG R05662, R06173

16. L-alanyl-tRNA:undecaprenyl-diphospho-N-acetylmuramoyl-(N-acetylglucosamine)-L-alanyl-gamma-D-glutamyl-L-lysyl-(L-alanyl)-D-alanyl-D-alanine alanyltransferase, EC 2.3.2.-
   Undecaprenyl-diphospho-N-acetylmuramoyl-(N-acetylglucosamine)-L-alanyl-gamma-D-glutamyl-L-lysyl-(L-alanyl-L-alanyl)-D-alanyl-D-alanine + tRNA(Ala) ⇌ Undecaprenyl-diphospho-N-acetylmuramoyl-(N-acetylglucosamine)-L-alanyl-gamma-D-glutamyl-L-lysyl-(L-alanyl)-D-alanyl-D-alanine + Ala-tRNA(Ala)  (intracellular)
   Genes: SSUD12_0368
   KEGG R08780

17. L-alanyl-tRNA:undecaprenyl-diphospho-N-acetylmuramoyl-(N-acetylglucosamine)-L-alanyl-gamma-D-glutamyl-L-lysyl-D-alanyl-D-alanine N6-alanyltransferase, EC 2.3.2.10
   undecaprenyldiphosphonato-N-acetyl-(N-acetylglucosaminyl)muramoyl-L-alanyl-gamma-D-glutamyl-L-lysyl-D-alanyl-D-alanine + Ala-tRNA(Ala) ⇌ Undecaprenyl-diphospho-N-acetylmuramoyl-(N-acetylglucosamine)-L-alanyl-gamma-D-glutamyl-L-lysyl-(L-alanyl)-D-alanyl-D-alanine + tRNA(Ala)  (intracellular)
   Genes: SSUD12_0367
   KEGG R08779